Pathway: Caprolactam degradation - Azoarcus sp. DN11
KEGG pathway azd00930
Organism: Azoarcus sp. DN11 (Prokaryotes > Bacteria > Betaproteobacteria > Azoarcus)
Derived from the reference map by orthology, which does not show that the pathway is active here.
Class: Metabolism > Xenobiotics biodegradation and metabolism

## Reactions
  Adipyl-CoA => 5-Carboxy-2-pentenoyl-CoA. Adipyl-CoA + FAD <=> 5-Carboxy-2-pentenoyl-CoA + FADH2 (R06943, EC 1.3.99.-). Catalysed by acyl-CoA dehydrogenase: CDA09_11780.
  5-Carboxy-2-pentenoyl-CoA => (3S)-3-Hydroxyadipyl-CoA. 5-Carboxy-2-pentenoyl-CoA + H2O <=> (3S)-3-Hydroxyadipyl-CoA (R06942, EC 4.2.1.17). Catalysed by enoyl-CoA hydratase: CDA09_04205, CDA09_11795, CDA09_09380; 3-hydroxyacyl-CoA dehydrogenase / enoyl-CoA hydratase / 3-hydroxybutyryl-CoA epimerase: CDA09_09520, CDA09_20530.
  (3S)-3-Hydroxyadipyl-CoA => 3-Oxoadipyl-CoA. (3S)-3-Hydroxyadipyl-CoA + NAD+ <=> 3-Oxoadipyl-CoA + NADH + H+ (R06941, EC 1.1.1.35). Catalysed by 3-hydroxyacyl-CoA dehydrogenase / enoyl-CoA hydratase / 3-hydroxybutyryl-CoA epimerase: CDA09_09520, CDA09_20530.
